One subsystem of Path2Models BMID000000141379, a genome-scale metabolic model of Vibrio vulnificus (strain CMCP6): 31 reactions and 66 genes.
The model assigns no subsystems; reactions are grouped by the KEGG pathway of their KEGG reaction, so a group may be only a fragment of its pathway. Arrows are two-way because the pipeline did not curate directions.

1. 5-phosphoribosylamine:diphosphate phospho-alpha-D-ribosyltransferase (glutamate-amidating), EC 2.4.2.14
   H2O + L-glutamine zwitterion + 5-phosphoribosyl diphosphate ⇌ diphosphate(3-) + 5-phosphonato-D-ribosylaminium(1-) + L-glutamate  (intracellular)
   Genes: VV1_1997 or MetaCyc_GIYM_810_MONOMER or MetaCyc_GIYM_1776_MONOMER

2. hydrogen-carbonate:L-glutamine amido-ligase (ADP-forming, carbamate-phosphorylating), EC 6.3.5.5
   H2O + 2 ATP + L-glutamine zwitterion + bicarbonate ⇌ 2 H(+) + carbamoyl phosphate(2-) + 2 ADP + L-glutamate + phosphate  (intracellular)
   Genes: VV1_0565 or VV1_0566 or MetaCyc_GIYM_525_MONOMER or MetaCyc_GIYM_526_MONOMER

3. carbamoyl-phosphate:L-aspartate carbamoyltransferase, EC 2.1.3.2
   H(+) + N-carbamoyl-L-aspartate(2-) + phosphate ⇌ carbamoyl phosphate(2-) + L-aspartate(1-)  (intracellular)
   Genes: VV1_1464 or VV1_1465 or MetaCyc_GIYM_1303_MONOMER or MetaCyc_GIYM_1304_MONOMER

4. IMP:L-aspartate ligase (GDP-forming), EC 6.3.4.4
   H(+) + IMP(2-) + L-aspartate(1-) + GTP ⇌ 2 H(+) + GDP(2-) + N(6)-(1,2-dicarboxylatoethyl)-AMP(4-) + phosphate  (intracellular)
   Genes: VV1_1299 or VV2_0768 or MetaCyc_GIYM_3596_MONOMER or MetaCyc_GIYM_1162_MONOMER

5. N6-(1,2-dicarboxyethyl)AMP AMP-lyase (fumarate-forming), EC 4.3.2.2
   AMP + fumarate(2-) ⇌ N(6)-(1,2-dicarboxylatoethyl)-AMP(4-)  (intracellular)
   Genes: VV1_2928 or MetaCyc_GIYM_2647_MONOMER

6. L-aspartate:L-glutamine amido-ligase (AMP-forming), EC 6.3.5.4
   H2O + ATP + L-glutamine zwitterion + L-aspartate(1-) ⇌ H(+) + diphosphate(3-) + AMP + L-asparagine zwitterion + L-glutamate  (intracellular)
   Genes: VV1_0183 or VV1_3135 or VV1_0553 or VV1_0554 or VV1_0555 or VV1_0556 or MetaCyc_GIYM_171_MONOMER

7. L-Asparagine amidohydrolase, EC 3.5.1.1, 3.5.1.38, 3.5.5.4
   NH4(+) + L-aspartate(1-) ⇌ L-asparagine zwitterion + H2O  (intracellular)
   Genes: VV1_3135 or VV1_0183 or MetaCyc_GIYM_2834_MONOMER

8. L-aspartate:ammonia ligase (AMP-forming), EC 6.3.1.1, 6.3.5.4
   H(+) + diphosphate(3-) + AMP + L-asparagine zwitterion ⇌ NH4(+) + ATP + L-aspartate(1-)  (intracellular)
   Genes: VV1_0183 or VV1_3135 or MetaCyc_GIYM_171_MONOMER

9. L-Aspartic acid:oxygen oxidoreductase (deaminating), EC 1.4.3.15, 1.4.3.16, 1.4.3.2
   H2O + dioxygen + L-aspartate(1-) ⇌ NH4(+) + hydrogen peroxide + oxaloacetate  (intracellular)
   Genes: VV1_1558

10. L-Aspartate ammonia-lyase, EC 3.5.1.38, 4.3.1.1
   NH4(+) + fumarate(2-) ⇌ L-aspartate(1-)  (intracellular)
   Genes: VV1_1249 or MetaCyc_GIYM_1115_MONOMER

11. L-Aspartate:2-oxoglutarate aminotransferase, EC 2.6.1.1
   oxaloacetate + L-glutamate ⇌ 2-oxoglutarate + L-aspartate(1-)  (intracellular)
   Genes: VV2_0334 or VV1_3174 or MetaCyc_GIYM_3198_MONOMER or MetaCyc_GIYM_3868_MONOMER or MetaCyc_GIYM_4408_MONOMER or MetaCyc_GIYM_2003_MONOMER

12. L-Alanine:2-oxoglutarate aminotransferase, EC 2.6.1.2
   pyruvate + L-glutamate ⇌ 2-oxoglutarate + L-alanine zwitterion  (intracellular)
   Genes: VV1_3174 or VV1_1425 or VV1_2952 or VV2_0334

13. L-Glutamate:NADP+ oxidoreductase (transaminating), EC 1.4.1.13
   H(+) + 2-oxoglutarate + L-glutamine zwitterion + NADPH ⇌ NADP(+) + 2 L-glutamate  (intracellular)
   Genes: VV1_0553 or VV1_0554 or VV1_0555 or VV1_0556 or VV1_2639 or VV2_0334 or VV1_0183 or MetaCyc_GIYM_513_MONOMER or MetaCyc_GIYM_514_MONOMER or MetaCyc_GIYM_515_MONOMER or MetaCyc_GIYM_516_MONOMER

14. L-glutamate:NAD+ oxidoreductase (transaminating), EC 1.4.1.14
   H(+) + NADH(2-) + 2-oxoglutarate + L-glutamine zwitterion ⇌ NAD(+) + 2 L-glutamate  (intracellular)
   Genes: VV1_0553 or VV1_0554 or VV1_0555 or VV1_0556 or VV1_2639 or VV2_0334 or VV1_0183

15. L-glutamate:NAD+ oxidoreductase (deaminating), EC 1.4.1.2, 1.4.1.3, 1.4.1.4
   H2O + NAD(+) + L-glutamate ⇌ H(+) + NADH(2-) + NH4(+) + 2-oxoglutarate  (intracellular)
   Genes: VV1_2639 or VV1_0553 or VV1_0554 or VV1_0555 or VV1_0556 or VV2_0334 or MetaCyc_GIYM_2382_MONOMER

16. 4-aminobutanoate:2-oxoglutarate aminotransferase, EC 2.6.1.19
   4-oxobutanoate + L-glutamate ⇌ 4-aminobutanoate + 2-oxoglutarate  (intracellular)
   Genes: VV2_1663 or MetaCyc_GIYM_4411_MONOMER

17. L-glutamate 1-carboxy-lyase (4-aminobutanoate-forming), EC 4.1.1.15, 4.1.1.19
   H(+) + L-glutamate ⇌ CO(2) + 4-aminobutanoate  (intracellular)
   Genes: VV1_2824 or MetaCyc_GIYM_2934_MONOMER or MetaCyc_GIYM_4206_MONOMER or MetaCyc_GIYM_2553_MONOMER

18. 4-aminobutyrate transaminase (pyruvate dependent), EC 2.6.1.-, 2.6.1.96
   4-oxobutanoate + L-alanine zwitterion ⇌ 4-aminobutanoate + pyruvate  (intracellular)
   Genes: VV2_1663

19. L-Alanine:glyoxylate aminotransferase, EC 2.6.1.44
   pyruvate + glycine ⇌ L-alanine zwitterion + glyoxylate  (intracellular)
   Genes: VV1_1425 or VV1_2952 or VV1_3174

20. L-Alanine:NAD+ oxidoreductase (deaminating), EC 1.4.1.1
   H2O + L-alanine zwitterion + NAD(+) ⇌ H(+) + NADH(2-) + NH4(+) + pyruvate  (intracellular)
   Genes: VV1_2952 or VV1_1425 or VV1_3174 or MetaCyc_GIYM_2668_MONOMER

21. Succinate-semialdehyde:NAD+ oxidoreductase, EC 1.2.1.16, 1.2.1.24
   2 H(+) + NADH(2-) + succinate(2-) ⇌ 4-oxobutanoate + H2O + NAD(+)  (intracellular)
   Genes: VV2_1266

22. (S)-1-pyrroline-5-carboxylate:NAD+ oxidoreductase, EC 1.5.1.-, 1.5.1.12
   2 H2O + (S)-1-pyrroline-5-carboxylate + NAD(+) ⇌ H(+) + NADH(2-) + L-glutamate  (intracellular)
   Genes: VV2_1118 or MetaCyc_GIYM_3921_MONOMER

23. L-Glutamate:ammonia ligase (ADP-forming), EC 6.3.1.2
   H(+) + L-glutamine zwitterion + ADP + phosphate ⇌ NH4(+) + ATP + L-glutamate  (intracellular)
   Genes: VV1_0889 or VV1_1517 or MetaCyc_GIYM_836_MONOMER

24. L-Glutamine amidohydrolase, EC 1.4.1.13, 1.4.7.1, 3.5.1.2, 3.5.1.38, 4.3.3.6, 6.3.5.4, 6.3.5.5
   H2O + L-glutamine zwitterion ⇌ NH4(+) + L-glutamate  (intracellular)
   Genes: VV1_1517 or VV1_0889 or MetaCyc_GIYM_171_MONOMER or MetaCyc_GIYM_513_MONOMER or MetaCyc_GIYM_514_MONOMER or MetaCyc_GIYM_515_MONOMER or MetaCyc_GIYM_516_MONOMER or MetaCyc_GIYM_525_MONOMER or MetaCyc_GIYM_526_MONOMER or MetaCyc_GIYM_1335_MONOMER

25. (S)-1-pyrroline-5-carboxylate:NADP+ oxidoreductase, EC 1.5.1.12
   2 H2O + (S)-1-pyrroline-5-carboxylate + NADP(+) ⇌ H(+) + NADPH + L-glutamate  (intracellular)
   Genes: VV2_1118

26. L-glutamine:D-fructose-6-phosphate isomerase (deaminating), EC 2.6.1.16
   L-glutamine zwitterion + beta-D-fructofuranose 6-phosphate(2-) ⇌ 2-ammonio-2-deoxy-D-glucopyranose 6-phosphate(1-) + L-glutamate  (intracellular)
   Genes: VV1_0641 or VV1_2599 or VV2_1200 or MetaCyc_GIYM_595_MONOMER

27. L-Glutamate:NADP+ oxidoreductase (deaminating), EC 1.4.1.13, 1.4.1.2, 1.4.1.3, 1.4.1.4
   H2O + NADP(+) + L-glutamate ⇌ H(+) + NH4(+) + 2-oxoglutarate + NADPH  (intracellular)
   Genes: VV1_0553 or VV1_0554 or VV1_0555 or VV1_0556 or VV1_2639 or VV2_0334 or MetaCyc_GIYM_513_MONOMER or MetaCyc_GIYM_514_MONOMER or MetaCyc_GIYM_515_MONOMER or MetaCyc_GIYM_516_MONOMER

28. Succinate-semialdehyde:NADP+ oxidoreductase, EC 1.2.1.16, 1.2.1.79
   2 H(+) + succinate(2-) + NADPH ⇌ 4-oxobutanoate + H2O + NADP(+)  (intracellular)
   Genes: VV2_1266 or MetaCyc_GIYM_4060_MONOMER

29. L-alanine:oxaloacetate aminotransferase, EC 2.6.1.12
   pyruvate + L-aspartate(1-) ⇌ L-alanine zwitterion + oxaloacetate  (intracellular)
   Genes: VV1_1425 or VV1_2952 or VV1_3174

30. L-Citrulline:L-aspartate ligase (AMP-forming), EC 6.3.4.5
   H(+) + diphosphate(3-) + AMP + (N(omega)-L-arginino)succinate(1-) ⇌ L-citrulline zwitterion + ATP + L-aspartate(1-)  (intracellular)
   Genes: VV1_1373 or MetaCyc_GIYM_4166_MONOMER or MetaCyc_GIYM_1228_MONOMER

31. 2-(Nomega-L-arginino)succinate arginine-lyase (fumarate-forming), EC 4.3.2.1
   L-argininium(1+) + fumarate(2-) ⇌ (N(omega)-L-arginino)succinate(1-)  (intracellular)
   Genes: VV1_1374 or MetaCyc_GIYM_1229_MONOMER

Subsystem: Alanine, aspartate and glutamate metabolism